One subsystem of 469618.10 (emmamglass/ProbioticsAndWomensHealth), a genome-scale metabolic model of Fusobacterium varium ATCC 27725: 11 reactions and 16 genes.
The model file names no subsystems; reactions are grouped by the subsystem or pathway that their identifiers have in BiGG, VMH, KEGG or MetaCyc, so a group may be only a fragment of its pathway.
Gene identifiers with a prefix, such as mfv:Mfer_1158, appear to be sequence matches in KEGG and can belong to other species.

- D-arabino-6-Phospho-hex-3-ulose ⇌ D-fructose-6-phosphate in the cytosol. D-Arabino-Hex-3-Ulose-6-Phosphate Isomerase (EC 5.3.1.27), encoded by mfv:Mfer_1158.
- H2O + D-fructose-1,6-bisphosphate ⇌ Phosphate + D-fructose-6-phosphate in the cytosol. Fructose-1,6-Bisphosphatase, Putative / D-Fructose-1,6-Bisphosphate 1-Phosphohydrolase, Putative / Fbpase, Putative (EC 3.1.3.11), encoded by fva:FV113G1_27730 or fva:FV113G1_10480.
- ATP + D-fructose-6-phosphate ⇌ ADP + H+ + D-fructose-1,6-bisphosphate in the cytosol. Phosphofructokinase (EC 2.7.1.11), encoded by fva:FV113G1_07120.
- Glycerone-phosphate + Glyceraldehyde3-phosphate ⇌ D-fructose-1,6-bisphosphate in the cytosol. Fructose-Bisphosphate Aldolase, Putative (EC 4.1.2.13), encoded by dov:DSCO28_33870 or fva:FV113G1_22930 or ful:C4N20_04200 or fva:FV113G1_02330.
- (2R)-Phosphosulfolactate + H2O → (2R)-3-Sulfolactate + Phosphate in the cytosol. (R)-2-phospho-3-sulfolactate phosphohydrolase (EC 3.1.3.71), encoded by ful:C4N20_13920.
- H4MPT + L-Serine ⇌ 5,10-Methylenetetrahydromethanopterin + H2O + Glycine in the cytosol. 5,10-methylenetetrahydromethanopterin:glycine hydroxymethyltransferase (EC 2.1.2.-, 2.1.2.1), encoded by fva:FV113G1_26480.
- 7,8-didemethyl-8-hydroxy-5-deazariboflavin + lactyl-(2)-diphospho-(5')-guanosine → 10-[(2S,3S,4R)-5-{[(1S)-1-carboxylatoethyl phosphonato]oxy}-2,3,4-trihydroxypentyl]-8-hydroxy- 2,4-dioxo-2H,3H,4H,10H-pyrimido[4,5-b]quinolin-3-ide + H+ + GMP in the cytosol. (2S)-Lactyl-2-Diphospho-5'-Guanosine:7,8-Didemethyl-8-Hydroxy-5-Deazariboflavin Lactylphosphotransferase (EC 2.7.8.28), encoded by mvu:Metvu_0809.
- CoM-S-S-CoB + Dihydromethanophenazine ⇌ HTP + Methanophenazine + CoM in the cytosol. Coenzyme B:coenzyme M:methanophenazine oxidoreductase (EC 1.8.98.1), encoded by barc:AOA65_1721.
- S-Formylglutathione + H2O ⇌ GSH + Formate + H+ in the cytosol. S-FORMYLGLUTATHIONE-HYDROLASE-RXN (EC 3.1.2.12), encoded by hax:BALOs_0357.
- NADP + Formate → NADPH + CO2 in the cytosol. Formate dehydrogenase (NADP+) (EC 1.17.1.10, 1.2.1.43), encoded by dej:AWY79_10930 or dgi:Desgi_0792.
- Formylmethanofuran + H2O ⇌ Methanofuran + Formate in the cytosol. rxn07849 (EC 1.2.99.5), encoded by dsa:Desal_2666.

Subsystem: Methane metabolism